ThreeSpcModel (martinv94/ConvHull): Exchange and demand reactions
Organism: an organism or community that the file does not name
19 reactions.

Boundary reactions, internal_Species, leaves the system: Adenosintriphosphate Desulfovibrio vulgaris; Schwefelwasserstoff Desulfovibrio vulgaris; Adenosintriphosphate Methanococcus maripaludis; Adenosintriphosphate Methanosarcina barkeri; Formate_exchange; Acetate_exchange; Methane_exchange; Biomass_total.
Boundary reactions, internal_Species, enters the system: Nitrogen(NH4) Desulfovibrio vulgaris; Sulfat Desulfovibrio vulgaris; Nitrogen(NH4) Methanosarcina barkeri; Nitrogen(NH4) Methanococcus maripaludis; Acetate_exchange; Ethanol_exchange; Lactate_exchange; Pyruvate_exchange.
Boundary reactions, internal_Species, both ways: Methanol_exchange; Carbon dioxide exchange; Hydrogen_exchange.